One subsystem of blankName (saracardoso/Metabolic_Models), a genome-scale metabolic model of Homo sapiens: 122 reactions and 98 genes.

reaction | equation | compartment | EC | gene rule | PMID
MAR06992 | benzo[a]pyrene + H+ + NADPH + O2 => benzo[a]pyrene-9,10-oxide + H2O + NADP+ | cytosol | 1.14.14.1 | CYP3A43 or CYP3A5 or CYP2C18 or CYP1B1 or CYP2C9 or CYP2C8 or CYP1A1 or CYP3A4 or CYP3A7 or CYP2C19 or CYP3A7-CYP3A51P | -
MAR06997 | benzo[a]pyrene-9,10-oxide => 9-hydroxybenzo[a]pyrene | cytosol | - | - | -
MAR07000 | 9-hydroxybenzo[a]pyrene + H+ + NADPH + O2 => 9-hydroxybenzo[a]pyrene-4,5-oxide + H2O + NADP+ | cytosol | 1.14.14.1 | CYP3A43 or CYP3A5 or CYP2C18 or CYP1B1 or CYP2C9 or CYP2C8 or CYP1A1 or CYP3A4 or CYP3A7 or CYP2C19 or CYP3A7-CYP3A51P | -
MAR06993 | benzo[a]pyrene + H+ + NADPH + O2 => benzo[a]pyrene-7,8-oxide + H2O + NADP+ | cytosol | 1.14.14.1 | CYP3A43 or CYP3A5 or CYP2C18 or CYP1B1 or CYP2C9 or CYP2C8 or CYP1A1 or CYP3A4 or CYP3A7 or CYP2C19 or CYP3A7-CYP3A51P | -
MAR06996 | benzo[a]pyrene-7,8-oxide + H2O <=> benzo[a]pyrene-7,8-diol | cytosol | 3.3.2.9 | EPHX1 | -
MAR06998 | benzo[a]pyrene-7,8-diol + GSH + H+ => 7,8-dihydro-7-hydroxy-8-S-glutathionyl-benzo[a]pyrene + H2O | cytosol | 2.5.1.18 | MGST1 or GSTO2 or GSTP1 or MGST2 or GSTT2 or GSTM1 or GSTM5 or GSTM3 or MGST3 or GSTO1 or GSTM4 or GSTA4 or GSTA3 or GSTA5 or GSTK1 or GSTM2 or GSTA1 or GSTA2 | -
MAR06999 | benzo[a]pyrene-7,8-diol + H+ + NADPH + O2 => benzo[a]pyrene-7,8-dihydrodiol-9,10-oxide + H2O + NADP+ | cytosol | 1.14.14.1 | CYP3A43 or CYP3A5 or CYP2C18 or CYP1B1 or CYP2C9 or CYP2C8 or CYP1A1 or CYP3A4 or CYP3A7 or CYP2C19 or CYP3A7-CYP3A51P | -
MAR06994 | benzo[a]pyrene + H+ + NADPH + O2 => benzo[a]pyrene-4,5-oxide + H2O + NADP+ | cytosol | 1.14.14.1 | CYP3A43 or CYP3A5 or CYP2C18 or CYP1B1 or CYP2C9 or CYP2C8 or CYP1A1 or CYP3A4 or CYP3A7 or CYP2C19 or CYP3A7-CYP3A51P | -
MAR06995 | 4,5-dihydro-4-hydroxy-5-S-glutathionyl-benzo[a]pyrene <=> benzo[a]pyrene-4,5-oxide + GSH + H+ | cytosol | 2.5.1.18 | MGST1 or GSTO2 or GSTP1 or MGST2 or GSTT2 or GSTM1 or GSTM5 or GSTM3 or MGST3 or GSTO1 or GSTM4 or GSTA4 or GSTA3 or GSTA5 or GSTK1 or GSTM2 or GSTA1 or GSTA2 | -
MAR07003 | (1R,2S)-naphthalene 1,2-oxide + GSH => (1R)-hydroxy-(2R)-glutathionyl-1,2-dihydronaphthalene + H+ | cytosol | 2.5.1.18 | MGST1 or GSTO2 or GSTP1 or MGST2 or GSTT2 or GSTM1 or GSTM5 or GSTM3 or MGST3 or GSTO1 or GSTM4 or GSTA4 or GSTA3 or GSTA5 or GSTK1 or GSTM2 or GSTA1 or GSTA2 | -
MAR07013 | (1S,2R)-naphthalene 1,2-oxide + GSH => (1S)-hydroxy-(2S)-glutathionyl-1,2-dihydronaphthalene + H+ | cytosol | 2.5.1.18 | MGST1 or GSTO2 or GSTP1 or MGST2 or GSTT2 or GSTM1 or GSTM5 or GSTM3 or MGST3 or GSTO1 or GSTM4 or GSTA4 or GSTA3 or GSTA5 or GSTK1 or GSTM2 or GSTA1 or GSTA2 | -
MAR07022 | aflatoxin B1-exo-8,9-epoxide + GSH + H+ => aflatoxin B1-exo-8,9-epoxide-GSH | cytosol | 2.5.1.18 | MGST1 or GSTO2 or GSTP1 or MGST2 or GSTT2 or GSTM1 or GSTM5 or GSTM3 or MGST3 or GSTO1 or GSTM4 or GSTA4 or GSTA3 or GSTA5 or GSTK1 or GSTM2 or GSTA1 or GSTA2 | -
MAR07029 | GSH + trichloroethene => hydrochloride + S-(1,2-dichlorovinyl)glutathione | cytosol | 2.5.1.18 | MGST1 or GSTO2 or GSTP1 or MGST2 or GSTT2 or GSTM1 or GSTM5 or GSTM3 or MGST3 or GSTO1 or GSTM4 or GSTA4 or GSTA3 or GSTA5 or GSTK1 or GSTM2 or GSTA1 or GSTA2 | -
MAR07041 | bromobenzene-3,4-oxide + GSH + H+ => 3,4-dihydro-3-hydroxy-4-S-glutathionyl bromobenzene | cytosol | 2.5.1.18 | MGST1 or GSTO2 or GSTP1 or MGST2 or GSTT2 or GSTM1 or GSTM5 or GSTM3 or MGST3 or GSTO1 or GSTM4 or GSTA4 or GSTA3 or GSTA5 or GSTK1 or GSTM2 or GSTA1 or GSTA2 | -
MAR07050 | bromobenzene-2,3-oxide + GSH + H+ => 2,3-dihydro-2-S-glutathionyl-3-hydroxy bromobenzene | cytosol | 2.5.1.18 | MGST1 or GSTO2 or GSTP1 or MGST2 or GSTT2 or GSTM1 or GSTM5 or GSTM3 or MGST3 or GSTO1 or GSTM4 or GSTA4 or GSTA3 or GSTA5 or GSTK1 or GSTM2 or GSTA1 or GSTA2 | -
MAR07079 | 1-nitronaphthalene-5,6-oxide + GSH + H+ => 1-nitro-5-hydroxy-6-glutathionyl-5,6-dihydronaphthalene | cytosol | 2.5.1.18 | MGST1 or GSTO2 or GSTP1 or MGST2 or GSTT2 or GSTM1 or GSTM5 or GSTM3 or MGST3 or GSTO1 or GSTM4 or GSTA4 or GSTA3 or GSTA5 or GSTK1 or GSTM2 or GSTA1 or GSTA2 | -
MAR07080 | 1-nitronaphthalene-5,6-oxide + GSH + H+ => 1-nitro-5-glutathionyl-6-hydroxy-5,6-dihydronaphthalene | cytosol | 2.5.1.18 | MGST1 or GSTO2 or GSTP1 or MGST2 or GSTT2 or GSTM1 or GSTM5 or GSTM3 or MGST3 or GSTO1 or GSTM4 or GSTA4 or GSTA3 or GSTA5 or GSTK1 or GSTM2 or GSTA1 or GSTA2 | -
MAR07083 | 1-nitronaphthalene-7,8-oxide + GSH + H+ => 1-nitro-7-hydroxy-8-glutathionyl-7,8-dihydronaphthalene | cytosol | 2.5.1.18 | MGST1 or GSTO2 or GSTP1 or MGST2 or GSTT2 or GSTM1 or GSTM5 or GSTM3 or MGST3 or GSTO1 or GSTM4 or GSTA4 or GSTA3 or GSTA5 or GSTK1 or GSTM2 or GSTA1 or GSTA2 | -
MAR07084 | 1-nitronaphthalene-7,8-oxide + GSH + H+ => 1-nitro-7-glutathionyl-8-hydroxy-7,8-dihydronaphthalene | cytosol | 2.5.1.18 | MGST1 or GSTO2 or GSTP1 or MGST2 or GSTT2 or GSTM1 or GSTM5 or GSTM3 or MGST3 or GSTO1 or GSTM4 or GSTA4 or GSTA3 or GSTA5 or GSTK1 or GSTM2 or GSTA1 or GSTA2 | -
MAR07089 | 2,2-dichloroacetaldehyde + GSH + H+ => S-(2,2-dichloro-1-hydroxy)ethyl glutathione | cytosol | 2.5.1.18 | MGST1 or GSTO2 or GSTP1 or MGST2 or GSTT2 or GSTM1 or GSTM5 or GSTM3 or MGST3 or GSTO1 or GSTM4 or GSTA4 or GSTA3 or GSTA5 or GSTK1 or GSTM2 or GSTA1 or GSTA2 | -
MAR07100 | 2-bromoacetaldehyde + GSH => 2 H+ + hydrobromic acid + S-(formylmethyl)glutathione | cytosol | 2.5.1.18 | MGST1 or GSTO2 or GSTP1 or MGST2 or GSTT2 or GSTM1 or GSTM5 or GSTM3 or MGST3 or GSTO1 or GSTM4 or GSTA4 or GSTA3 or GSTA5 or GSTK1 or GSTM2 or GSTA1 or GSTA2 | - Closed in the default model.
MAR07106 | 3 H+ + S-(formylmethyl)glutathione => S-(2-hydroxyethyl)glutathione | cytosol | - | - | - Closed in the default model.
MAR07103 | 1,2-dibromoethane + GSH => glutathione episulfonium ion + 2 H+ + 2 hydrobromic acid | cytosol | - | MGST1 or GSTO2 or GSTP1 or MGST2 or GSTT2 or GSTT2B or GSTM1 or GSTM5 or GSTM3 or MGST3 or GSTO1 or GSTM4 or GSTA4 or GSTA3 or GSTA5 or GSTK1 or GSTM2 or GSTA1 or GSTA2 | -
MAR07104 | glutathione episulfonium ion + H2O => S-(2-hydroxyethyl)glutathione | cytosol | - | - | -
MAR07001 | H+ + NADPH + naphthalene + O2 => (1R,2S)-naphthalene 1,2-oxide + H2O + NADP+ | cytosol | 1.14.14.1 | CYP3A43 or CYP3A5 or CYP2C18 or CYP1B1 or CYP2C9 or CYP2C8 or CYP1A1 or CYP3A4 or CYP3A7 or CYP2C19 or CYP3A7-CYP3A51P | - Closed in the default model.
MAR07004 | (1R,2S)-naphthalene 1,2-oxide + H2O => 1,2-dihydronaphthalene-1,2-diol | cytosol | 3.3.2.9 | EPHX1 | -
MAR07005 | 1,2-dihydronaphthalene-1,2-diol + NADP+ => H+ + NADPH + naphthalene-1,2-diol | cytosol | 1.3.1.20 | DHDH or AKR1C2 or AKR1C1 or AKR1C3 or AKR1C4 | -
MAR07006 | naphthalene-1,2-diol => 1,2-naphthoquinone + 2 H+ | cytosol | - | - | -
MAR07007 | 1,2-dihydronaphthalene-1,2-diol + H+ + NADPH + O2 => 1,2-dihydroxy-3,4-epoxy-1,2,3,4-tetrahydronaphthalene + H2O + NADP+ | cytosol | - | - | -
MAR07008 | (1R,2S)-naphthalene 1,2-oxide => 1-naphthol | cytosol | - | - | -
MAR07009 | 1-naphthol + H+ + NADPH + O2 => 1,4-dihydroxynaphthalene + H2O + NADP+ | cytosol | - | - | -
MAR07010 | 1,4-dihydroxynaphthalene => 1,4-naphthoquinone + 2 H+ | cytosol | - | - | -
MAR07011 | (1R,2S)-naphthalene 1,2-oxide => 2-naphthol | cytosol | - | - | - Closed in the default model.
MAR07012 | 2-naphthol + H+ + NADPH + O2 => H2O + NADP+ + naphthalene-1,2-diol | cytosol | - | - | - Closed in the default model.
MAR07002 | H+ + NADPH + naphthalene + O2 => (1S,2R)-naphthalene 1,2-oxide + H2O + NADP+ | cytosol | 1.14.14.1 | CYP3A43 or CYP3A5 or CYP2C18 or CYP1B1 or CYP2C9 or CYP2C8 or CYP1A1 or CYP3A4 or CYP3A7 or CYP2C19 or CYP3A7-CYP3A51P | -
MAR07014 | (1S,2R)-naphthalene 1,2-oxide + H2O => 1,2-dihydronaphthalene-1,2-diol | cytosol | 3.3.2.9 | EPHX1 | - Closed in the default model.
MAR07015 | (1S,2R)-naphthalene 1,2-oxide => 1-naphthol | cytosol | - | - | - Closed in the default model.
MAR07016 | (1S,2R)-naphthalene 1,2-oxide => 2-naphthol | cytosol | - | - | - Closed in the default model.
MAR07017 | aflatoxin B1 + H+ + NADPH + O2 => aflatoxin Q1 + H2O + NADP+ | cytosol | 1.14.14.1 | CYP3A43 or CYP3A5 or CYP2C18 or CYP1B1 or CYP2C9 or CYP2C8 or CYP1A1 or CYP3A4 or CYP3A7 or CYP2C19 | -
MAR07018 | aflatoxin B1 + H+ + NADPH + O2 => aflatoxin M1 + H2O + NADP+ | cytosol | 1.14.14.1 | CYP1A2 | -
MAR07019 | aflatoxin M1 + H+ + NADPH + O2 <=> aflatoxin M1-8,9-epoxide + H2O + NADP+ | cytosol | 1.14.14.1 | CYP3A43 or CYP3A5 or CYP2C18 or CYP1B1 or CYP2C9 or CYP2C8 or CYP1A1 or CYP3A4 or CYP3A7 or CYP2C19 | -
MAR07020 | aflatoxin B1 + H+ + NADPH + O2 => aflatoxin B1-endo-8,9-epoxide + H2O + NADP+ | cytosol | 1.14.14.1 | CYP1A2 | -
MAR07021 | aflatoxin B1 + H+ + NADPH + O2 => aflatoxin B1-exo-8,9-epoxide + H2O + NADP+ | cytosol | 1.14.14.1 | CYP3A43 or CYP3A5 or CYP2C18 or CYP1B1 or CYP2C9 or CYP2C8 or CYP1A1 or CYP3A4 or CYP3A7 or CYP2C19 or CYP3A7-CYP3A51P | - Closed in the default model.
MAR07023 | aflatoxin B1-exo-8,9-epoxide + H2O => aflatoxin B1 diol | cytosol | 3.3.2.9 | EPHX1 | -
MAR07024 | aflatoxin B1 diol => aflatoxin B1 dialdehyde + H+ | cytosol | - | - | -
MAR07025 | aflatoxin B1 dialdehyde + 2 H+ => 1,2,3,4-tetrahydro-alpha,7-dihydroxy-beta-(hydroxymethyl)-9-methoxy-3,4-dioxocyclopenta[c][1]benzopyran-6-propanal | cytosol | 1.1.1.11 | AKR7A2 or AKR7A3 | -
MAR07026 | 1,2,3,4-tetrahydro-alpha,7-dihydroxy-beta-(hydroxymethyl)-9-methoxy-3,4-dioxocyclopenta[c][1]benzopyran-6-propanal + 3 H+ => 6-[2,3-dihydroxy-1-(hydroxymethyl)propyl]-1,2-dihydro-7-hydroxy-9-methoxy-cyclopenta[c][1]benzopyran-3,4-dione | cytosol | 1.1.1.11 | AKR7A2 or AKR7A3 | -
MAR07027 | aflatoxin B1 dialdehyde + 2 H+ => alpha-(1,2-dihydroxyethyl)-1,2,3,4-tetrahydro-7-hydroxy-9-methoxy-3,4-dioxocyclopenta[c][1]benzopyran-6-acetaldehyde | cytosol | 1.1.1.11 | AKR7A2 or AKR7A3 | -
MAR07028 | alpha-(1,2-dihydroxyethyl)-1,2,3,4-tetrahydro-7-hydroxy-9-methoxy-3,4-dioxocyclopenta[c][1]benzopyran-6-acetaldehyde + 3 H+ => 6-[2,3-dihydroxy-1-(hydroxymethyl)propyl]-1,2-dihydro-7-hydroxy-9-methoxy-cyclopenta[c][1]benzopyran-3,4-dione | cytosol | 1.1.1.11 | AKR7A2 or AKR7A3 | -
MAR07030 | H+ + NADPH + O2 + trichloroethene => H2O + NADP+ + TAG epoxide | cytosol | 1.14.14.1 | CYP3A43 or CYP3A5 or CYP2C18 or CYP1B1 or CYP2C9 or CYP2C8 or CYP1A1 or CYP3A4 or CYP3A7 or CYP2C19 or CYP3A7-CYP3A51P | -
MAR07031 | TAG epoxide => dichloroacetyl chloride | cytosol | - | - | -
MAR07032 | dichloroacetyl chloride + 2 NADPH + O2 => chloride + dichloroacetate + H2O + 2 NADP+ | cytosol | - | - | -
MAR07033 | H+ + NADPH + O2 + trichloroethene => chloral + H2O + NADP+ | cytosol | 1.14.14.1 | CYP3A43 or CYP3A5 or CYP2C18 or CYP1B1 or CYP2C9 or CYP2C8 or CYP1A1 or CYP3A4 or CYP3A7 or CYP2C19 or CYP3A7-CYP3A51P | -
MAR07034 | chloral + H2O => chloral hydrate | cytosol | - | - | -
MAR07035 | chloral hydrate + NAD+ => 2 H+ + NADH + trichloroacetate | cytosol | 1.2.1.5 | ALDH3B1 or ALDH3A1 or ALDH3B2 or ALDH1A3 | - Closed in the default model.
MAR07037 | NADPH + trichloroacetate => chloride + dichloroacetate + NADP+ | cytosol | - | - | - Closed in the default model.
MAR07038 | chloral hydrate + H+ + NADH => H2O + NAD+ + trichloroethanol | cytosol | 1.1.1.1 | ADHFE1 or ADH6 or ADH1A or ADH7 or ADH1B or ADH5 or ADH4 or ADH1C | -
MAR07036 | H+ + 2 NADPH + 2 O2 + trichloroethanol => 3 H2O + 2 NADP+ + trichloroacetate | cytosol | 1.14.14.1 | CYP3A43 or CYP3A5 or CYP2C18 or CYP1B1 or CYP2C9 or CYP2C8 or CYP1A1 or CYP3A4 or CYP3A7 or CYP2C19 or CYP3A7-CYP3A51P | - Closed in the default model.
MAR07039 | trichloroethanol + UDP-glucuronate => H+ + trichloroethanol glucuronide + UDP | cytosol | 2.4.1.17 | UGT2B10 or UGT2A3 or UGT2B28 or UGT3A1 or UGT2B4 or UGT1A6 or UGT3A2 or UGT2B7 or UGT2A1 or UGT2B15 or UGT2B17 or UGT2B11 or UGT1A5 or UGT1A9 or UGT1A1 or UGT1A8 or UGT1A10 or UGT1A3 or UGT1A7 or UGT1A4 | -
MAR07040 | bromobenzene + H+ + NADPH + O2 => bromobenzene-3,4-oxide + H2O + NADP+ | cytosol | 1.14.14.1 | CYP3A43 or CYP3A5 or CYP2C18 or CYP1B1 or CYP2C9 or CYP2C8 or CYP1A1 or CYP3A4 or CYP3A7 or CYP2C19 or CYP3A7-CYP3A51P | -
MAR07042 | bromobenzene-3,4-oxide + H2O => bromobenzene-3,4-dihydrodiol | cytosol | 3.3.2.9 | EPHX1 | -
MAR07047 | bromobenzene-3,4-dihydrodiol => 4-bromocatechol + 2 H+ | cytosol | - | - | -
MAR07046 | 4-bromocatechol => 4-bromo-3,5-cyclohexadiene-1,2-dione + 2 H+ | cytosol | - | - | -
MAR07043 | bromobenzene-3,4-oxide => 4-bromophenol | cytosol | - | - | - Closed in the default model.
MAR07044 | 4-bromophenol + H+ + NADPH + O2 => 4-bromophenol-2,3-epoxide + H2O + NADP+ | cytosol | 1.14.14.1 | CYP2E1 | - Closed in the default model.
MAR07045 | 4-bromophenol-2,3-epoxide => 4-bromocatechol | cytosol | - | - | - Closed in the default model.
MAR07048 | bromobenzene + H+ + NADPH + O2 <=> bromobenzene-2,3-oxide + H2O + NADP+ | cytosol | 1.14.14.1 | CYP3A43 or CYP3A5 or CYP2C18 or CYP1B1 or CYP2C9 or CYP2C8 or CYP1A1 or CYP3A4 or CYP3A7 or CYP2C19 or CYP3A7-CYP3A51P | -
MAR07049 | 2-bromophenol <=> bromobenzene-2,3-oxide | cytosol | - | - | -
MAR07052 | 7,12-dimethylbenz[a]anthracene + H+ + NADPH + O2 => 1a,11b-dihydro-4,9-dimethylbenz[a]anthra[3,4-b]oxirene + H2O + NADP+ | cytosol | 1.14.14.1 | CYP1B1 | -
MAR07055 | 1a,11b-dihydro-4,9-dimethylbenz[a]anthra[3,4-b]oxirene + H2O => trans-3,4-dihydro-3,4-dihydroxy-7,12-dimethylbenz[a]anthracene | cytosol | 3.3.2.9 | EPHX1 | -
MAR07056 | H+ + NADPH + O2 + trans-3,4-dihydro-3,4-dihydroxy-7,12-dimethylbenz[a]anthracene => (1aalpha,2beta,3alpha,11calpha)-1a,2,3,11c-tetrahydro-6,11-dimethylbenzo[6,7]phenanthro[3,4-b]oxirene-2,3-diol + H2O + NADP+ | cytosol | 1.14.14.1 | CYP3A43 or CYP3A5 or CYP2C18 or CYP1B1 or CYP2C9 or CYP2C8 or CYP1A1 or CYP3A4 or CYP3A7 or CYP2C19 or CYP3A7-CYP3A51P | -
MAR07053 | 7,12-dimethylbenz[a]anthracene + H+ + NADPH + O2 => 7-hydroxymethyl-12-methylbenz[a]anthracene + H2O + NADP+ | cytosol | 1.14.14.1 | CYP3A43 or CYP3A5 or CYP2C18 or CYP1B1 or CYP2C9 or CYP2C8 or CYP1A1 or CYP3A4 or CYP3A7 or CYP2C19 | -
MAR07057 | 7-hydroxymethyl-12-methylbenz[a]anthracene + PAPS => 7-hydroxymethyl-12-methylbenz[a]anthracene sulfate + PAP | cytosol | 2.8.2.14 | SULT2A1 | -
MAR07054 | 7,12-dimethylbenz[a]anthracene + H+ + NADPH + O2 => 7,12-dimethylbenz[a]anthracene 5,6-oxide + H2O + NADP+ | cytosol | 1.14.14.1 | CYP3A43 or CYP3A5 or CYP2C18 or CYP1B1 or CYP2C9 or CYP2C8 or CYP1A1 or CYP3A4 or CYP3A7 or CYP2C19 or CYP3A7-CYP3A51P | -
MAR07058 | 7,12-dimethylbenz[a]anthracene 5,6-oxide + H2O => trans-5,6-dihydro-5,6-dihydroxy-7,12-dimethylbenz[a]anthracene | cytosol | 3.3.2.9 | EPHX1 | -
MAR07059 | 4-(n-nitrosomethylamino)-1-(3-pyridyl)-1-butanone + H+ + NADPH => 4-(methylnitrosamino)-1-(3-pyridyl)-1-butanol + NADP+ | cytosol | 1.1.1.146, 1.1.1.184, 1.3.1.20 | DHDH or HSD11B1 or AKR1C2 or CBR1 or CBR3 or AKR1C1 or AKR1C3 or AKR1C4 | -
MAR07063 | 4-(methylnitrosamino)-1-(3-pyridyl)-1-butanol + H+ + NADPH + O2 => 1-(methylnitrosoamino)-4-(3-pyridinyl)-1,4-butanediol + H2O + NADP+ | cytosol | - | CYP2A13 | - Closed in the default model.
MAR07073 | 1-(methylnitrosoamino)-4-(3-pyridinyl)-1,4-butanediol => 5-(3-pyridyl)-2-hydroxytetrahydrofuran + N-nitrosomethanamine | cytosol | - | - | - Closed in the default model.
MAR07074 | 5-(3-pyridyl)-2-hydroxytetrahydrofuran + NADPH + O2 => gamma-hydroxy-3-pyridinebutanoate + H2O + NADP+ | cytosol | - | - | - Closed in the default model.
MAR07064 | 4-(methylnitrosamino)-1-(3-pyridyl)-1-butanol + H+ + NADPH + O2 => alpha-[3-[(hydroxymethyl)nitrosoamino]propyl]-3-pyridinemethanol + H2O + NADP+ | cytosol | - | CYP2A13 | -
MAR07077 | alpha-[3-[(hydroxymethyl)nitrosoamino]propyl]-3-pyridinemethanol => alpha-[3-(nitrosoamino)propyl]-3-pyridinemethanol + formaldehyde | cytosol | - | - | -
MAR07075 | alpha-[3-(nitrosoamino)propyl]-3-pyridinemethanol => 1-(3-pyridinyl)-1,4-butanediol + nitrogen | cytosol | - | - | -
MAR07076 | 1-(3-pyridinyl)-1,4-butanediol + NADPH + O2 => gamma-hydroxy-3-pyridinebutanoate + 2 H+ + H2O + NADP+ | cytosol | - | - | -
MAR07065 | 4-(methylnitrosamino)-1-(3-pyridyl)-1-butanol + UDP-glucuronate => 4-(methylnitrosamino)-1-(3-pyridyl)-1-butanol glucuronide + UDP | cytosol | 2.4.1.17 | UGT2B10 or UGT2A3 or UGT2B28 or UGT3A1 or UGT2B4 or UGT1A6 or UGT3A2 or UGT2B7 or UGT2A1 or UGT2B15 or UGT2B17 or UGT2B11 or UGT1A5 or UGT1A9 or UGT1A1 or UGT1A8 or UGT1A10 or UGT1A3 or UGT1A7 or UGT1A4 | -
MAR07066 | 4-(methylnitrosamino)-1-(3-pyridyl)-1-butanol + UDP-glucuronate => NNAL-N-glucuronide + UDP | cytosol | 2.4.1.17 | UGT2B10 or UGT2A3 or UGT2B28 or UGT3A1 or UGT2B4 or UGT1A6 or UGT3A2 or UGT2B7 or UGT2A1 or UGT2B15 or UGT2B17 or UGT2B11 or UGT1A5 or UGT1A9 or UGT1A1 or UGT1A8 or UGT1A10 or UGT1A3 or UGT1A7 or UGT1A4 | -
MAR07067 | 4-(methylnitrosamino)-1-(3-pyridyl)-1-butanol + H+ + NADPH + O2 => 4-(methylnitrosamino)-1-(3-pyridyl-N-oxide)-1-butanol + H2O + NADP+ | cytosol | - | - | -
MAR07060 | 4-(n-nitrosomethylamino)-1-(3-pyridyl)-1-butanone + H+ + NADPH + O2 => 4-[(hydroxymethyl)nitrosoamino]-1-(3-pyridinyl)-1-butanone + H2O + NADP+ | cytosol | 1.14.14.1 | CYP3A43 or CYP3A5 or CYP2C18 or CYP1B1 or CYP2C9 or CYP2C8 or CYP1A1 or CYP3A4 or CYP3A7 or CYP2C19 or CYP3A7-CYP3A51P | - Closed in the default model.
MAR07068 | 4-[(hydroxymethyl)nitrosoamino]-1-(3-pyridinyl)-1-butanone => 4-(nitrosoamino)-1-(3-pyridinyl)-1-butanone + formaldehyde | cytosol | - | - | - Closed in the default model.
MAR07069 | 4-(nitrosoamino)-1-(3-pyridinyl)-1-butanone => 4-hydroxy-1-(3-pyridinyl)-1-butanone + nitrogen | cytosol | - | - | - Closed in the default model.
MAR07070 | 4-hydroxy-1-(3-pyridinyl)-1-butanone + NADPH + O2 => 3-succinoylpyridine + H+ + H2O + NADP+ | cytosol | - | - | - Closed in the default model.
MAR07061 | 4-(n-nitrosomethylamino)-1-(3-pyridyl)-1-butanone + H+ + NADPH + O2 => 4-hydroxy-4-(methylnitrosoamino)-1-(3-pyridinyl)-1-butanone + H2O + NADP+ | cytosol | 1.14.14.1 | CYP2D6 or CYP2E1 or CYP2A13 or CYP2A7 or CYP2A6 | -
MAR07071 | 4-hydroxy-4-(methylnitrosoamino)-1-(3-pyridinyl)-1-butanone => 4-oxo-1-(3-pyridyl)-1-butanone + N-nitrosomethanamine | cytosol | - | - | -
MAR07072 | 4-oxo-1-(3-pyridyl)-1-butanone + H+ + NADPH + O2 => 3-succinoylpyridine + H2O + NADP+ | cytosol | - | - | -
MAR07062 | 4-(n-nitrosomethylamino)-1-(3-pyridyl)-1-butanone + H+ + NADPH + O2 => 4-(methylnitrosamino)-1-(1-oxido-3-pyridinyl)-1-butanone + H2O + NADP+ | cytosol | - | - | -
MAR07078 | 1-nitronaphthalene + 2 H+ + NADPH + O2 => 1-nitronaphthalene-5,6-oxide + H2O + NADP+ | cytosol | 1.14.14.1 | CYP3A43 or CYP3A5 or CYP2C18 or CYP1B1 or CYP2C9 or CYP2C8 or CYP1A1 or CYP3A4 or CYP3A7 or CYP2C19 or CYP3A7-CYP3A51P | -
MAR07081 | 1-nitronaphthalene-5,6-oxide + H2O => 1-nitro-5,6-dihydroxy-dihydronaphthalene | cytosol | 3.3.2.9 | EPHX1 | -
MAR07082 | 1-nitronaphthalene + 2 H+ + NADPH + O2 => 1-nitronaphthalene-7,8-oxide + H2O + NADP+ | cytosol | 1.14.14.1 | CYP3A43 or CYP3A5 or CYP2C18 or CYP1B1 or CYP2C9 or CYP2C8 or CYP1A1 or CYP3A4 or CYP3A7 or CYP2C19 or CYP3A7-CYP3A51P | -
MAR07085 | 1-nitronaphthalene + 3 H+ => 1-nitrosonaphthalene + H2O | cytosol | - | - | -
MAR07086 | 1-nitrosonaphthalene + 2 H+ => N-hydroxy-1-aminonaphthalene | cytosol | - | - | -
MAR07087 | 2 H+ + N-hydroxy-1-aminonaphthalene => 1-naphthylamine + H2O | cytosol | - | - | -
MAR07088 | 1,1-dichloroethylene + H+ + NADPH + O2 => 2,2-dichloroacetaldehyde + H2O + NADP+ | cytosol | 1.14.14.1 | CYP3A43 or CYP3A5 or CYP2C18 or CYP1B1 or CYP2C9 or CYP2C8 or CYP1A1 or CYP3A4 or CYP3A7 or CYP2C19 or CYP3A7-CYP3A51P | -
MAR07090 | 2,2-dichloroacetaldehyde + H2O => 2,2-dichloro-1,1-ethanediol | cytosol | - | - | -
MAR07099 | 1,2-dibromoethane + NADPH + O2 => 2-bromoacetaldehyde + H2O + hydrobromic acid + NADP+ | cytosol | 1.14.14.1 | CYP2E1 | - Closed in the default model.
MAR07688 | PAPS + PNP => 4-nitrophenyl-sulfate + H+ + PAP | cytosol | 2.8.2.1 | SULT1A1 or SULT1A2 or SULT1A4 or SULT1A3 | - Closed in the default model.
MAR08032 | debrisoquin + H+ + NADPH + O2 => 4-hydroxy-debrisoquine + H2O + NADP+ | cytosol | 1.14.13.- | CYP2C9 or CYP2C19 | -
MAR08034 | H+ + NADPH + O2 + PNP => 4-nitrocatechol + H2O + NADP+ | cytosol | 1.14.13.- | CYP2E1 | - Closed in the default model.
MAR08036 | H+ + lauric acid + NADPH + O2 => 12-hydroxydodecanoic acid + H2O + NADP+ | cytosol | 1.14.15.3 | CYP4A22 or CYP4A11 | - Closed in the default model.
MAR08037 | H+ + myristic acid + NADPH + O2 => 14-hydroxytetradecanoic acid + H2O + NADP+ | cytosol | 1.14.15.3 | CYP4A22 or CYP4A11 | - Closed in the default model.
MAR08038 | H+ + NADPH + O2 + palmitate => 16-hydroxyhexadecanoic acid + H2O + NADP+ | cytosol | 1.14.15.3 | CYP4A22 or CYP4A11 | - Closed in the default model.
MAR08040 | coumarin + H+ + NADPH + O2 => H2O + NADP+ + umbelliferone | cytosol | 1.14.14.1 | CYP2A13 or CYP2A7 or CYP2A6 | - Closed in the default model.
MAR08043 | antipyrine + H+ + NADPH + 0.5 O2 => edaravone + methanol + NADP+ | cytosol | 1.14.14.1 | CYP2C18 | -
MAR08046 | H+ + NADPH + O2 + omeprazole => 5-hydroxy-omeprazole + H2O + NADP+ | cytosol | 1.14.13.- | CYP2C19 | -
MAR08049 | H+ + NADPH + O2 + paclitaxel => 6-hydroxypaclitaxel + H2O + NADP+ | cytosol | 1.14.14.1 | CYP2C8 | - Closed in the default model.
MAR08052 | H+ + NADPH + O2 + tolbutamide => 4-hydroxy-tolbutamide + H2O + NADP+ | cytosol | 1.14.13.- | CYP2C9 | - Closed in the default model.
MAR08055 | H+ + NADPH + nifedipine + O2 => H2O + hydroxy-nifedipine + NADP+ | cytosol | 1.14.13.32 | CYP3A4 | - Closed in the default model.
MAR08059 | ebastine + H+ + NADPH + O2 => H2O + hydroxylated-ebastine + NADP+ | endoplasmic reticulum | 1.14.14.1 | CYP4F12 | - Closed in the default model.
MAR08596 | H+ + limonene + NADPH + O2 => (-)-trans-carveol + H2O + NADP+ | cytosol | 1.14.13.80 | CYP2C9 or CYP2C19 | -
MAR08598 | H+ + limonene + NADPH + O2 => H2O + NADP+ + perillyl alcohol | cytosol | - | CYP2C9 or CYP2C19 | - Closed in the default model.
MAR08601 | (+)-alpha-pinene + H+ + NADPH + O2 => alpha-pinene-oxide + H2O + NADP+ | cytosol | - | CYP2C9 or CYP2C19 | - Closed in the default model.
MAR09569 | 4-nitrophenyl-phosphate + H2O => Pi + PNP | extracellular | 3.1.3.1, 3.1.3.2, 3.1.3.41 | ALDH3B1 or ACP3 or ACP5 or ACP2 or ACP4 or ACP1 or PXYLP1 or ALPL or ACP6 or ALPP or ALPG or ALPI or ALDH1A3 | 11797369, 1730777, 388794 Closed in the default model.
Boundary reactions, extracellular, both ways: lovastatin-hydroxyacid form.
Boundary reactions, extracellular, closed by default: pitavastatin-M13.

Genes: CYP3A43, CYP3A5, CYP2C18, CYP1B1, CYP2C9, CYP2C8, CYP1A1, CYP3A4, CYP3A7, CYP2C19, CYP3A7-CYP3A51P, MGST1, GSTO2, GSTP1, MGST2, GSTT2, GSTM1, GSTM5, GSTM3, MGST3, GSTO1, GSTM4, GSTA4, GSTA3, GSTA5, GSTK1, GSTM2, GSTA1, GSTA2, EPHX1, DHDH, AKR1C2, AKR1C1, AKR1C3, AKR1C4, CYP1A2, AKR7A2, AKR7A3, ALDH3B1, ALDH3A1, ALDH3B2, ALDH1A3, ADHFE1, ADH6, ADH1A, ADH7, ADH1B, ADH5, ADH4, ADH1C, UGT2B10, UGT2A3, UGT2B28, UGT3A1, UGT2B4, UGT1A6, UGT3A2, UGT2B7, UGT2A1, UGT2B15, UGT2B17, UGT2B11, UGT1A5, UGT1A9, UGT1A1, UGT1A8, UGT1A10, UGT1A3, UGT1A7, UGT1A4, CYP2E1, SULT2A1, HSD11B1, CBR1, CBR3, CYP2D6, CYP2A13, CYP2A7, CYP2A6, GSTT2B, SULT1A1, SULT1A2, SULT1A4, SULT1A3, CYP4A22, CYP4A11, CYP4F12, ACP3, ACP5, ACP2, ACP4, ACP1, PXYLP1, ALPL, ACP6, ALPP, ALPG, ALPI

Subsystem: Xenobiotics metabolism